Starch and sucrose metabolism in Coprobacillus sp 3 3 56FAA
Subsystem of AGORA2 Coprobacillus sp 3 3 56FAA, a genome-scale metabolic model of Coprobacillus sp 3 3 56FAA, version 2.01. It holds 21 reactions and 24 genes.

1. 1,4-beta-D-Glucan glucohydrolase, EC 3.2.1.21
   cellobiose + H2O -> 2 D-glucose  (cytosol)
   Genes: HMPREF1021_RS19300 or HMPREF1021_RS02460 or HMPREF1021_RS08155 or HMPREF1021_RS00820 or HMPREF1021_RS10940 or HMPREF1021_RS05550 or HMPREF1021_RS13790 or HMPREF1021_RS14595 or HMPREF1021_RS14360

2. beta-glucosidase (methyl-alpha-D-glucoside), EC 3.2.1.21
   H2O + alpha-Methyl-D-glucoside <-> D-glucose + methanol  (cytosol)
   Genes: HMPREF1021_RS19300 or HMPREF1021_RS08155 or HMPREF1021_RS02460 or HMPREF1021_RS00820 or HMPREF1021_RS05550 or HMPREF1021_RS10940 or HMPREF1021_RS13790 or HMPREF1021_RS14595 or HMPREF1021_RS14360

3. beta-glucosidase, EC 3.2.1.21
   H2O + beta-Methylglucoside <-> D-glucose + methanol  (cytosol)
   Genes: HMPREF1021_RS00820 or HMPREF1021_RS10940 or HMPREF1021_RS05550 or HMPREF1021_RS13790 or HMPREF1021_RS14595 or HMPREF1021_RS14360 or HMPREF1021_RS19300 or HMPREF1021_RS08155 or HMPREF1021_RS02460

4. Maltodextrin glucosidase (dextrin), EC 3.2.1.20
   Dextrin + 5 H2O -> 6 D-glucose  (cytosol)
   Genes: HMPREF1021_RS02605

5. beta-fructofuranosidase, EC 3.2.1.26
   H2O + Sucrose 6-phosphate -> D-Fructose + D-Glucose 6-phosphate  (cytosol)
   Genes: HMPREF1021_RS03330 or HMPREF1021_RS07120

6. glycogen synthase (ADPGlc), EC 2.4.1.21
   ADP alpha-D-glucoside(2-) -> ADP + Glycogen + H+  (cytosol)
   Genes: HMPREF1021_RS14965

7. glycogen phosphorylase
   Glycogen + phosphate -> D-Glucose 1-phosphate  (cytosol)
   Genes: HMPREF1021_RS07345

8. Isomaltose 6-alpha-D-glucanohydrolase, EC 3.2.1.10
   H2O + Isomaltose, Brachiose -> 2 D-glucose  (cytosol)
   Genes: HMPREF1021_RS02605

9. maltose-6-phosphate hydrolase, EC 3.2.1.122
   H2O + Maltose 6-phosphate -> D-Glucose 6-phosphate + D-glucose  (cytosol)
   Genes: HMPREF1021_RS11200 or HMPREF1021_RS06545 or HMPREF1021_RS12045 or HMPREF1021_RS06595

10. trehalose-6-phosphate hydrolase, EC 3.2.1.93
   H2O + alpha,alpha-Trehalose 6-phosphate -> D-Glucose 6-phosphate + D-glucose  (cytosol)
   Genes: HMPREF1021_RS06920 or HMPREF1021_RS11305

11. Amylomaltase (maltotriose), EC 2.4.1.25
   Maltose + maltotriose -> D-glucose + Maltotetraose  (cytosol)
   Genes: HMPREF1021_RS18165

12. Amylomaltase (maltotetraose), EC 2.4.1.25
   Maltose + Maltotetraose -> D-glucose + maltopentaose  (cytosol)
   Genes: HMPREF1021_RS18165

13. Amylomaltase (maltopentaose), EC 2.4.1.25
   Maltose + maltopentaose -> D-glucose + Maltohexaose  (cytosol)
   Genes: HMPREF1021_RS18165

14. Amylomaltase (maltohexaose), EC 2.4.1.25
   Maltose + Maltohexaose -> D-glucose + maltoheptaose  (cytosol)
   Genes: HMPREF1021_RS18165

15. Maltodextrin glucosidase (maltoheptaose), EC 3.2.1.1
   H2O + maltoheptaose -> D-glucose + Maltohexaose  (cytosol)
   Genes: HMPREF1021_RS02605

16. Maltodextrin glucosidase (maltohexaose), EC 3.2.1.1
   H2O + Maltohexaose -> D-glucose + maltopentaose  (cytosol)
   Genes: HMPREF1021_RS02605

17. Maltodextrin glucosidase (maltopentaose), EC 3.2.1.1
   H2O + maltopentaose -> D-glucose + Maltotetraose  (cytosol)
   Genes: HMPREF1021_RS02605

18. Maltodextrin glucosidase (maltotetraose), EC 3.2.1.1
   H2O + Maltotetraose -> D-glucose + maltotriose  (cytosol)
   Genes: HMPREF1021_RS02605

19. Maltodextrin Glucosidase (Maltotriose), EC 3.2.1.20
   H2O + maltotriose -> D-glucose + Maltose  (cytosol)
   Genes: HMPREF1021_RS02605

20. Alpha-Glucosidase, EC 3.2.1.20
   H2O + Maltose -> 2 D-glucose  (cytosol)
   Genes: HMPREF1021_RS02605

21. maltose O-acetyltransferase, EC 2.3.1.79
   Acetyl-CoA + Maltose <-> Acetyl-maltose + CoA  (cytosol)
   Genes: HMPREF1021_RS02010 or HMPREF1021_RS11295 or HMPREF1021_RS11670

Genes: HMPREF1021_RS18165, HMPREF1021_RS19300, HMPREF1021_RS02460, HMPREF1021_RS08155, HMPREF1021_RS00820, HMPREF1021_RS10940, HMPREF1021_RS05550, HMPREF1021_RS13790, HMPREF1021_RS14595, HMPREF1021_RS14360, HMPREF1021_RS02605, HMPREF1021_RS03330, HMPREF1021_RS07120, HMPREF1021_RS07345, HMPREF1021_RS14965, HMPREF1021_RS11200, HMPREF1021_RS06545, HMPREF1021_RS12045, HMPREF1021_RS06595, HMPREF1021_RS02010, HMPREF1021_RS11295, HMPREF1021_RS11670, HMPREF1021_RS06920, HMPREF1021_RS11305